Organism: Saccharomyces cerevisiae S288C
Source: YMDB

Reactions of these enzymes among the pathway's metabolites
1. PA(15:0/15:1(11Z)) + Hydrogen Ion + Cytidine triphosphate => Pyrophosphate + CDP-DG(15:0/15:1(11Z)); enzyme: Phosphatidate cytidylyltransferase (CDS1), Phosphatidate cytidylyltransferase, mitochondrial (TAM41)
2. CDP-DG(15:0/15:1(11Z)) + Glycerol 3-phosphate => PGP(15:0/15:1(11Z)) + Hydrogen Ion + Cytidine monophosphate; enzyme: CDP-diacylglycerol--glycerol-3-phosphate 3-phosphatidyltransferase (PGS1)
3. PGP(15:0/15:1(11Z)) + Water => Phosphate + PG(15:0/15:1(11Z)); enzyme: Phosphatidylglycerophosphatase GEP4, mitochondrial (GEP4)
4. PG(15:0/15:1(11Z)) + CDP-DG(16:1(11Z)/18:1(9Z)) => Cytidine monophosphate + Hydrogen Ion + CL(15:0/15:1(11Z)/16:1(11Z)/18:1(9Z)); enzyme: Cardiolipin synthase (CRD1)
5. CL(15:0/15:1(11Z)/16:1(11Z)/18:1(9Z)) => 1-MLCL(0:0/16:0/16:0/16:0); enzyme: Cld1p (N1P9W4)
6. 2-MLCL(16:0/16:0/16:0/0:0) => CL(15:0/15:1(11Z)/16:1(11Z)/18:1(9Z)); enzyme: Taz1p (N1NWI7)

Proteins
Probable 1-acyl-sn-glycerol-3-phosphate acyltransferase (SLC1, YDL052C, P33333); Glycerol-3-phosphate O-acyltransferase 1 (GPT1, YBL011W, P32784); Glycerol-3-phosphate O-acyltransferase 2 (GPT2, YKR067W, P36148); Lysophospholipid acyltransferase (ALE1, YOR175C, Q08548); CDP-diacylglycerol--glycerol-3-phosphate 3-phosphatidyltransferase (PGS1, YCL004W, P25578); Phosphatidate cytidylyltransferase (CDS1, YBR029C, P38221); Cardiolipin synthase (CRD1, YDL142C, Q07560); Lipase 5 (TGL5, YOR081C, Q12043); Lipase 4 (TGL4, YKR089C, P36165); Phosphatidylglycerophosphatase GEP4, mitochondrial (GEP4, YHR100C, P38812); Taz1p (N1NWI7); Cld1p (N1P9W4); Mitochondrial distribution and morphology protein 35 (MDM35, YKL053C-A, O60200); Mitochondrial distribution and morphology protein 10 (MDM10, YAL010C, P18409); Maintenance of mitochondrial morphology protein 1 (MMM1, YLL006W, P41800); Mitochondrial distribution and morphology protein 34 (MDM34, YGL219C, P53083); Phosphatidate cytidylyltransferase, mitochondrial (TAM41, YGR046W, P53230); Protein UPS1, mitochondrial (UPS1, YLR193C, Q05776); Lysophosphatidic acid:oleoyl-CoA acyltransferase 1 (LOA1, YPR139C, Q06508); Mitochondrial distribution and morphology protein 12 (MDM12, YOL009C, Q92328)

Metabolites
Coenzyme A; Glycerol 3-phosphate; Pyrophosphate; LPA(16:0/0:0); Cytidine triphosphate; Palmityl-CoA; Dihydroxyacetone phosphate; Cytidine monophosphate; NADPH; NADP; hexadec-2-enoyl-CoA; palmitoyl-CoA; hydron; water; phosphate; PA(16:0/16:1(9Z)); CL(15:0/15:1(11Z)/16:1(11Z)/18:1(9Z)); 1-MLCL(0:0/16:0/16:0/16:0); 2-MLCL(16:0/16:0/16:0/0:0); CDP-DG(15:0/15:1(11Z)); CDP-DG(16:1(11Z)/18:1(9Z)); PA(15:0/15:1(11Z)); PGP(15:0/15:1(11Z)); PG(15:0/15:1(11Z)); Glycerone phosphate

Pathway: Cardiolipin Biosynthesis CL(15:0/15:1(11Z)/16:1(11Z)/18:1(9Z)) (PW011533)